Cardiolipin Biosynthesis CL(12:0/16:0/i-17:0/i-18:0) (SMP0190812)

Organism: Homo sapiens
Category: Metabolite Pathway / Metabolic

Description:
Cardiolipin (CL) is an important component of the inner mitochondrial membrane where it constitutes about 20% of the total lipid composition. It is essential for the optimal function of numerous enzymes that are involved in mitochondrial energy metabolism (Wikipedia). Cardiolipin biosynthesis occurs mainly in the mitochondria, but there also exists an alternative synthesis route for CDP-diacylglycerol that takes place in the endoplasmic reticulum. This second route may supplement this pathway. All membrane-localized enzymes are coloured dark green in the image. First, dihydroxyacetone phosphate (or glycerone phosphate) from glycolysis is used by the cytosolic enzyme glycerol-3-phosphate dehydrogenase [NAD(+)] to synthesize sn-glycerol 3-phosphate. Second, the mitochondrial outer membrane enzyme glycerol-3-phosphate acyltransferase esterifies an acyl-group to the sn-1 position of sn-glycerol 3-phosphate to form 1-acyl-sn-glycerol 3-phosphate (lysophosphatidic acid or LPA). Third, the enzyme 1-acyl-sn-glycerol-3-phosphate acyltransferase converts LPA into phosphatidic acid (PA or 1,2-diacyl-sn-glycerol 3-phosphate) by esterifying an acyl-group to the sn-2 position of the glycerol backbone. PA is then transferred to the inner mitochondrial membrane to continue cardiolipin synthesis. Fourth, magnesium-dependent phosphatidate cytidylyltransferase catalyzes the conversion of PA into CDP-diacylglycerol. Fifth, CDP-diacylglycerol--glycerol-3-phosphate 3-phosphatidyltransferase synthesizes phosphatidylglycerophosphate (PGP). Sixth, phosphatidylglycerophosphatase and protein-tyrosine phosphatase dephosphorylates PGP to form phosphatidylglycerol (PG). Last, cardiolipin synthase catalyzes the synthesis of cardiolipin by transferring a phosphatidyl group from a second CDP-diacylglycerol to PG. It requires a divalent metal cation cofactor.

Proteins:
Glycerol-3-phosphate dehydrogenase [NAD(+)], cytoplasmic (GPD1, P21695); 1-Acyl-sn-glycerol-3-phosphate acyltransferase epsilon (AGPAT5, Q9NUQ2); Phosphatidate cytidylyltransferase 2 (CDS2, O95674); CDP-diacylglycerol--glycerol-3-phosphate 3-phosphatidyltransferase, mitochondrial (PGS1, Q32NB8); Phosphatidylglycerophosphatase and protein-tyrosine phosphatase 1 (PTPMT1, Q8WUK0); Cardiolipin synthase (CRLS1, Q9UJA2); Glycerol-3-phosphate acyltransferase

Genes in the diagram:
GPAM

Metabolites:
CDP-DG(12:0/16:0); CDP-DG(i-17:0/i-18:0); Coenzyme A; Cytidine monophosphate; Cytidine triphosphate; Dihydroxyacetone phosphate; Glycerol 3-phosphate; Hydrogen Ion; Lauroyl-CoA; LysoPA(12:0/0:0); NAD; NADH; PA(12:0/16:0); PG(16:0/16:0); PGP(12:0/16:0); Phosphate; Pyrophosphate; Water

Reactions among these elements:
1. Dihydroxyacetone phosphate + NADH => Glycerol 3-phosphate + NAD; catalyst: Glycerol-3-phosphate dehydrogenase [NAD(+)], cytoplasmic (GPD1)
2. Lauroyl-CoA + Glycerol 3-phosphate => Coenzyme A + LysoPA(12:0/0:0); catalyst: Glycerol-3-phosphate acyltransferase (GPAM), glycerol-3-phosphate acyltransferase

References:
PMID 16678169, PMID 21173190, PMID 22409430, PMID 18238778, PMID 16460752, PMID 24549054, PMID 7772607, PMID 14702039, PMID 17974005